One subsystem of Citrobacter_portucalensis_Metacyc (JunGeng/Microbiota-D3), a genome-scale metabolic model of Citrobacter portucalensis: 12 reactions and 14 genes.

1. anhydro-N-acetylmuramoyl-L-alanine amidase;1,6-anhydro-N-acetylmuramoyl-L-alanine amidase, EC 3.5.1.28
   GlcNAc-1,6-anhMurNAc-L-Ala-gamma-D-Glu-DAP-D-Ala + H2O -> N-acetyl-beta-D-glucosamine-1,6-anhydro-N-acetyl-beta-D-muramate + L-alanyl-gamma-D-glutamyl-meso-2,6-diaminopimeloyl-D-alanine  (system)
   Genes: WP_008785229.1 or WP_008786207.1

2. beta-N-acetylhexosaminidase;glcNAc-1,6-anhMurNAcaminidase, EC 3.2.1.52
   N-acetyl-beta-D-glucosamine-1,6-anhydro-N-acetyl-beta-D-muramate + H2O -> 1,6-anhydro-N-acetyl-beta-muramate + N-acetyl-beta-D-glucosamine  (system)
   Genes: WP_032943019.1

3. anhydro-N-acetylmuramic acid kinase, EC 2.7.1.170
   ATP + 1,6-anhydro-N-acetyl-beta-muramate + H2O -> ADP + N-acetyl-D-muramate 6-phosphate + H+  (system)
   Genes: WP_008784673.1

4. N-acetylmuramic acid 6-phosphate etherase, EC 4.2.1.126
   N-acetyl-D-muramate 6-phosphate + H2O <-> (R)-lactate + N-Acetyl-D-glucosamine 6-phosphate  (system)
   Genes: WP_079935356.1

5. N-acetylglucosamine-6-phosphate deacetylase, EC 3.5.1.25
   N-Acetyl-D-glucosamine 6-phosphate + H2O -> acetate + D-Glucosamine phosphate  (system)
   Genes: WP_003831339.1

6. phosphoglucosamine mutase, EC 5.4.2.10
   D-Glucosamine phosphate <-> alpha-D-glucosamine 1-phosphate  (system)
   Genes: glmM [WP_008785919.1]

7. glucosamine-1-phosphate N-acetyltransferase;glucosamine-1-phosphate acetyltransferase, EC 2.3.1.157
   acetyl-CoA + alpha-D-glucosamine 1-phosphate -> CoA + N-acetyl-alpha-D-glucosamine 1-phosphate + H+  (system)
   Genes: WP_008786550.1

8. UDP-N-acetylglucosamine pyrophosphorylase;N-acetylglucosamine-1-phosphate uridylyltransferase;N-acetylglucosamine-1-phosphate uridyltransferase;UDP-N-acetylglucosamine diphosphorylase, EC 2.7.7.23
   N-acetyl-alpha-D-glucosamine 1-phosphate + H+ + UTP -> diphosphate + UDP-N-acetyl-alpha-D-glucosamine  (system)
   Genes: WP_008786550.1

9. UDP-N-acetylglucosamine 1-carboxyvinyltransferase;UDP-N-acetylglucosamine enolpyruvyl transferase, EC 2.5.1.7
   phosphoenolpyruvate + UDP-N-acetyl-alpha-D-glucosamine -> phosphate + UDP-N-acetyl-alpha-D-glucosamine-enolpyruvate  (system)
   Genes: WP_032945112.1

10. UDP-N-acetylenolpyruvylglucosamine reductase;UDP-N-acetylenolpyruvoylglucosamine reductase, EC 1.3.1.98
   NADPH + H+ + UDP-N-acetyl-alpha-D-glucosamine-enolpyruvate -> NADP+ + UDP-N-acetyl-alpha-D-muramate  (system)
   Genes: WP_079935447.1

11. UDP-N-acetylmuramate--L-alanyl-gamma-D-glutamyl-meso-2,6-diaminoheptandioate ligase;UDP-N-acetylmuramate:L-alanyl-gamma-D-glutamyl-meso-diaminopimelate ligase, EC 6.3.2.45
   ATP + L-alanyl-gamma-D-glutamyl-meso-diaminopimelate + UDP-N-acetyl-alpha-D-muramate -> ADP + H+ + phosphate + UDP-N-acetyl-alpha-D-muramoyl-L-alanyl-gamma-D-glutamyl-meso-2,6-diaminopimelate  (system)
   Genes: WP_079934463.1

12. peptidoglycan LD-carboxypeptidase;muramoyltetrapeptide carboxypeptidase;L,D-carboxypeptidase, EC 3.4.17.13
   L-alanyl-gamma-D-glutamyl-meso-2,6-diaminopimeloyl-D-alanine + H2O -> D-alanine + L-alanyl-gamma-D-glutamyl-meso-diaminopimelate  (system)
   Genes: LY264_RS14080 [WP_003832591.1] or mepS [WP_003834567.1] or WP_048235227.1

Genes: LY264_RS14080, mepS, WP_048235227.1, WP_032943019.1, WP_008785229.1, WP_008786207.1, WP_079935356.1, WP_008784673.1, WP_079934463.1, glmM, WP_008786550.1, WP_079935447.1, WP_032945112.1, WP_003831339.1

Subsystem: anhydromuropeptides recycling I